# Cardiolipin Biosynthesis CL(a-15:0/i-15:0/17:0/25:0) (SMP0400121)

Organism: Homo sapiens
Category: Metabolite Pathway / Metabolic

## Description
Cardiolipin (CL) is an important component of the inner mitochondrial membrane where it constitutes about 20% of the total lipid composition. It is essential for the optimal function of numerous enzymes that are involved in mitochondrial energy metabolism (Wikipedia). Cardiolipin biosynthesis occurs mainly in the mitochondria, but there also exists an alternative synthesis route for CDP-diacylglycerol that takes place in the endoplasmic reticulum. This second route may supplement this pathway. All membrane-localized enzymes are coloured dark green in the image. First, dihydroxyacetone phosphate (or glycerone phosphate) from glycolysis is used by the cytosolic enzyme glycerol-3-phosphate dehydrogenase [NAD(+)] to synthesize sn-glycerol 3-phosphate. Second, the mitochondrial outer membrane enzyme glycerol-3-phosphate acyltransferase esterifies an acyl-group to the sn-1 position of sn-glycerol 3-phosphate to form 1-acyl-sn-glycerol 3-phosphate (lysophosphatidic acid or LPA). Third, the enzyme 1-acyl-sn-glycerol-3-phosphate acyltransferase converts LPA into phosphatidic acid (PA or 1,2-diacyl-sn-glycerol 3-phosphate) by esterifying an acyl-group to the sn-2 position of the glycerol backbone. PA is then transferred to the inner mitochondrial membrane to continue cardiolipin synthesis. Fourth, magnesium-dependent phosphatidate cytidylyltransferase catalyzes the conversion of PA into CDP-diacylglycerol. Fifth, CDP-diacylglycerol--glycerol-3-phosphate 3-phosphatidyltransferase synthesizes phosphatidylglycerophosphate (PGP). Sixth, phosphatidylglycerophosphatase and protein-tyrosine phosphatase dephosphorylates PGP to form phosphatidylglycerol (PG). Last, cardiolipin synthase catalyzes the synthesis of cardiolipin by transferring a phosphatidyl group from a second CDP-diacylglycerol to PG. It requires a divalent metal cation cofactor.

## Proteins
Glycerol-3-phosphate dehydrogenase [NAD(+)], cytoplasmic (GPD1, P21695); 1-Acyl-sn-glycerol-3-phosphate acyltransferase epsilon (AGPAT5, Q9NUQ2); Phosphatidate cytidylyltransferase 2 (CDS2, O95674); CDP-diacylglycerol--glycerol-3-phosphate 3-phosphatidyltransferase, mitochondrial (PGS1, Q32NB8); Phosphatidylglycerophosphatase and protein-tyrosine phosphatase 1 (PTPMT1, Q8WUK0); Cardiolipin synthase (CRLS1, Q9UJA2); Glycerol-3-phosphate acyltransferase

## Genes in the diagram
GPAM

## Metabolites
Anteisopentadecanoyl-CoA; CDP-DG(a-15:0/i-15:0); Coenzyme A; Cytidine monophosphate; Cytidine triphosphate; Dihydroxyacetone phosphate; Glycerol 3-phosphate; Hydrogen Ion; Isopentadecanoyl-CoA; NAD; NADH; PG(16:0/16:0); Phosphate; Pyrophosphate; Water

## Reactions among these elements
1. Dihydroxyacetone phosphate + NADH => Glycerol 3-phosphate + NAD; enzyme: Glycerol-3-phosphate dehydrogenase [NAD(+)], cytoplasmic (GPD1)

## References
PMID 16678169, PMID 21173190, PMID 22409430, PMID 16460752, PMID 24549054, PMID 7772607, PMID 14702039, PMID 17974005